Bacteria_sp_5 (MetabioinfomicsLab/Sanguineti_2025_code): seed.pwy45
Organism: an organism or community that the file does not name
4 reactions and 5 genes.

1. ATP phosphohydrolase (protein-secreting), EC 3.6.3.17
   H2O + ATP => Phosphate + H+ + ADP  (cytosol)
   Genes: (mca_mca_bin_89263_contig_39022_3422_1929 and mca_mca_bin_89263_contig_39022_1862_990) or mca_mca_bin_89263_contig_176366_209_1723 or mca_mca_bin_89263_contig_71160_2271_826
   KEGG R00086; MetaNetX MNXR96131

2. L-Cysteine hydrogen-sulfide-lyase (deaminating; pyruvate-forming), EC 4.4.1.8, 4.4.1.13
   H2O + L-Cysteine => H+ + Pyruvate + NH3 + H2S  (cytosol)
   KEGG R00782; MetaNetX MNXR96994

3. L-Cystine L-Cysteine-lyase (deaminating), EC 4.4.1.8, 4.4.1.13
   H2O + L-Cystine <=> Pyruvate + NH3 + Thiocysteine  (cytosol)
   KEGG R02408; MetaNetX MNXR96943

4. 2-Aminobut-2-enoate aminohydrolase (spontaneous), EC 4.4.1.2
   H2O + 2-Aminobut-2-enoate => NH3 + 2-Oxobutyrate  (cytosol)
   Genes: mca_mca_bin_89263_contig_150162_1130_3
   KEGG R08637; MetaNetX MNXR112157